One subsystem of Nogales2008 - Genome-scale metabolic network of Pseudomonas putida (iJN746) (ankueken/concordant_complexes), a genome-scale metabolic model of Pseudomonas putida KT2440: 18 reactions and 12 genes.
The model file names no subsystems; reactions are grouped by the subsystem or pathway that their identifiers have in BiGG, VMH, KEGG or MetaCyc, so a group may be only a fragment of its pathway.

1. 3-hydroxyisobutyryl-CoA hydrolase, EC 3.1.2.4
   (S)-3-Hydroxyisobutyryl-CoA + H2O => 3-Hydroxy-2-methylpropanoate + CoA + H+  (cytosol)

2. 3-hydroxyisobutyrate dehydrogenase, EC 1.1.1.35
   3-Hydroxy-2-methylpropanoate + NAD+ => H+ + (S)-Methylmalonate semialdehyde + NADH  (cytosol)
   Genes: PP_4666

3. acetolactate synthase, EC 2.2.1.6
   H+ + 2 Pyruvate => (S)-2-Acetolactate + CO2  (cytosol)
   Genes: PP_4679 and PP_4680

4. ketol-acid reductoisomerase (2,3-dihydroxy-3-methylbutanoate), EC 1.1.1.383, 1.1.1.86
   (R)-2,3-Dihydroxy-3-methylbutanoate + NADP+ <=> (S)-2-Acetolactate + H+ + NADPH  (cytosol)
   Genes: PP_4678

5. acyl-CoA dehydrogenase (Isobutiryl-CoA), EC 1.3.99.2
   2 Isobutyryl-CoA + O2 => 2 2-Methylprop-2-enoyl-CoA + 2 H2O  (cytosol)

6. dihydroxy-acid dehydratase (2,3-dihydroxy-3-methylbutanoate), EC 4.2.1.9
   (R)-2,3-Dihydroxy-3-methylbutanoate => 3-Methyl-2-oxobutanoate + H2O  (cytosol)
   Genes: PP_5128

7. 2-isopropylmalate synthase, EC 2.3.3.13
   3-Methyl-2-oxobutanoate + Acetyl-CoA + H2O => 3-Carboxy-3-hydroxy-4-methylpentanoate + CoA + H+  (cytosol)
   Genes: PP_1025

8. 2-isopropylmalate hydratase, EC 4.2.1.33
   2-Isopropylmaleate + H2O <=> 3-Carboxy-3-hydroxy-4-methylpentanoate  (cytosol)
   Genes: PP_1986 and PP_1985

9. valine transaminase, EC 2.6.1.42, 2.6.1.6
   2-Oxoglutarate + L-Valine <=> 3-Methyl-2-oxobutanoate + L-Glutamate  (cytosol)
   Genes: PP_3511

10. isoleucine transaminase, EC 2.6.1.42
   2-Oxoglutarate + L-Isoleucine <=> (S)-3-Methyl-2-oxopentanoate + L-Glutamate  (cytosol)
   Genes: PP_3511

11. leucine transaminase, EC 2.6.1.42, 2.6.1.6, 2.6.1.67
   2-Oxoglutarate + L-Leucine <=> 4-Methyl-2-oxopentanoate + L-Glutamate  (cytosol)
   Genes: PP_3511

12. 3-isopropylmalate dehydrogenase reversible
   3-Carboxy-2-hydroxy-4-methylpentanoate + NAD+ <=> 3-Carboxy-4-methyl-2-oxopentanoate + H+ + NADH  (cytosol)
   Genes: PP_1988

13. 2-Oxo-4-methyl-3-carboxypentanoate decarboxylation, EC 1.1.1.85
   3-Carboxy-4-methyl-2-oxopentanoate + H+ => 4-Methyl-2-oxopentanoate + CO2  (cytosol)

14. 3-isopropylmalate dehydratase, EC 4.2.1.33
   3-Carboxy-2-hydroxy-4-methylpentanoate <=> 2-Isopropylmaleate + H2O  (cytosol)
   Genes: PP_1986 and PP_1985

15. L-threonine deaminase, EC 4.3.1.19
   L-Threonine => 2-Oxobutanoate + Ammonium  (cytosol)
   Genes: PP_3446 or PP_5149

16. 2-aceto-2-hydroxybutanoate synthase, EC 2.2.1.6
   2-Oxobutanoate + H+ + Pyruvate => (S)-2-Aceto-2-hydroxybutanoate + CO2  (cytosol)
   Genes: PP_4679 and PP_4680

17. ketol-acid reductoisomerase (2-Acetolactate), EC 1.1.1.86
   (S)-2-Aceto-2-hydroxybutanoate + H+ + NADPH <=> (R)-2,3-Dihydroxy-3-methylpentanoate + NADP+  (cytosol)
   Genes: PP_4678

18. Dihydroxy-acid dehydratase (2,3-dihydroxy-3-methylpentanoate), EC 4.2.1.9
   (R)-2,3-Dihydroxy-3-methylpentanoate => (S)-3-Methyl-2-oxopentanoate + H2O  (cytosol)
   Genes: PP_5128

Genes: PP_4679, PP_4680, PP_5128, PP_4666, PP_3511, PP_1988, PP_1986, PP_1985, PP_1025, PP_4678, PP_3446, PP_5149

Subsystem: Valine, leucine, and isoleucine metabolism